AGORA2 Streptococcus mutans TCI 152: O-glycan degradation
Organism: Streptococcus mutans TCI 152
5 reactions and 2 genes.

1. GD1b synthase
   CMP-N-acetyl-beta-neuraminate(2-) + ganglioside GM1 <-> CMP + GD1b + H+  (cytosol)
   Genes: K7K_RS0102530

2. GD2 synthase
   N-Acetyl-D-galactosaminyl-1,4-beta-N-acetylneuraminyl-2,3-alpha-D- galactosyl-1,4-beta-D-glucosylceramide + CMP-N-acetyl-beta-neuraminate(2-) <-> CMP + GD2 + H+  (cytosol)
   Genes: K7K_RS0102530

3. GQ1 synthase
   CMP-N-acetyl-beta-neuraminate(2-) + GT1a <-> CMP + GQ1 + H+  (cytosol)
   Genes: K7K_RS0102530

4. GT1b synthase
   CMP-N-acetyl-beta-neuraminate(2-) + N-acetylneuraminosyl-D-galactosyl-N-acetyl-D-galactosaminyl-(N-acetylneuraminosyl)-D-galactosyl-D-glucosylceramide dianion <-> CMP + GT1b + H+  (cytosol)
   Genes: K7K_RS0102530

5. Sialidase, Cytosol (Neu2)
   GT1b + H2O -> N-acetylneuraminate + GD1b  (cytosol)
   Genes: K7K_RS0104295
   MetaNetX MNXR85310

Genes: K7K_RS0102530, K7K_RS0104295